One subsystem of Path2Models BMID000000140388, a genome-scale metabolic model of Bacillus amyloliquefaciens XH7: 18 reactions and 19 genes.
The model assigns no subsystems; reactions are grouped by the KEGG pathway of their KEGG reaction, so a group may be only a fragment of its pathway. Arrows are two-way because the pipeline did not curate directions.

1. protoheme IX farnesyltransferase, EC 2.5.1.-
   H2O + heme b + Farnesyl diphosphate <=> diphosphate(3-) + ferroheme o  (intracellular)
   Genes: BAXH7_01980
   KEGG R07411

2. R07412
   ferroheme o <=> heme a  (intracellular)
   Genes: BAXH7_01981
   KEGG R07412

3. L-glutamate:tRNA(Glu) ligase (AMP-forming), EC 6.1.1.17, 6.1.1.24
   ATP + L-glutamate + tRNA(Glu) <=> diphosphate(3-) + AMP + L-glutamyl-tRNA(Glu)  (intracellular)
   Genes: BAXH7_00098
   KEGG R05578

4. L-glutamate-semialdehyde: NADP+ oxidoreductase(L-glutamyl-tRNA(Glu)-forming), EC 1.2.1.70
   H(+) + NADPH + L-glutamyl-tRNA(Glu) <=> (S)-4-amino-5-oxopentanoic acid zwitterion + NADP(+) + tRNA(Glu)  (intracellular)
   Genes: BAXH7_02830
   KEGG R04109

5. (S)-4-Amino-5-oxopentanoate 4,5-aminomutase, EC 5.4.3.8
   5-aminolevulinate <=> (S)-4-amino-5-oxopentanoic acid zwitterion  (intracellular)
   Genes: BAXH7_00836 or BAXH7_02825
   KEGG R02272

6. protoheme ferro-lyase (protoporphyrin-forming), EC 4.99.1.1
   2 H(+) + heme b <=> Fe(2+) + Protoporphyrin  (intracellular)
   Genes: BAXH7_00997
   KEGG R00310

7. S-Adenosyl-L-methionine:uroporphyrin-III C-methyltransferase, EC 4.99.1.4
   H(+) + 2 H(+) + siroheme <=> Fe(2+) + sirohydrochlorin  (intracellular)
   Genes: BAXH7_01899 or BAXH7_01900
   KEGG R02864

8. S-Adenosyl-L-methionine:uroporphyrin-III C-methyltransferase, EC 1.3.1.76, 2.1.1.107
   H(+) + NADH(2-) + sirohydrochlorin <=> NAD(+) + dihydrosirohydrochlorin  (intracellular)
   Genes: BAXH7_01899
   KEGG R03947

9. S-adenosyl-L-methionine:uroporphyrin-III C-methyltransferase, EC 2.1.1.107
   H(+) + 2 S-adenosyl-L-homocysteine + dihydrosirohydrochlorin <=> 2 S-adenosyl-L-methionine + uroporphyrinogen III(8-)  (intracellular)
   Genes: BAXH7_00309 or BAXH7_01901
   KEGG R03194

10. coproporphyrinogen-III:S-adenosyl-L-methionine oxidoreductase(decarboxylating), EC 1.3.99.22
   2 CO(2) + 2 5'-deoxyadenosine + protoporphyrinogen(2-) + 2 L-methionine zwitterion <=> 2 S-adenosyl-L-methionine + coproporphyrinogen III(4-)  (intracellular)
   Genes: BAXH7_00963 or BAXH7_02671
   KEGG R06895

11. Uroporphyrinogen-III carboxy-lyase, EC 4.1.1.37
   4 H(+) + uroporphyrinogen III(8-) <=> 4 CO(2) + coproporphyrinogen III(4-)  (intracellular)
   Genes: BAXH7_00996
   KEGG R03197

12. Uroporphyrinogen I carboxy-lyase, EC 4.1.1.37
   4 H(+) + uroporphyrinogen I <=> 4 CO(2) + coproporphyrinogen I  (intracellular)
   Genes: BAXH7_00996
   KEGG R04972

13. Coproporphyrinogen:oxygen oxidoreductase(decarboxylating), EC 1.3.3.3
   2 H(+) + dioxygen + coproporphyrinogen III(4-) <=> 2 CO(2) + 2 H2O + protoporphyrinogen(2-)  (intracellular)
   Genes: BAXH7_00963 or BAXH7_02671
   KEGG R03220

14. protoporphyrinogen-IX:oxygen oxidoreductase, EC 1.3.3.4
   3 hydrogen peroxide + Protoporphyrin <=> protoporphyrinogen(2-) + 3 dioxygen  (intracellular)
   Genes: BAXH7_00998
   KEGG R03222

15. protoporphyrinogen IX:menaquinone oxidoreductase, EC 1.3.5.3
   Protoporphyrin + 3 Menaquinol <=> protoporphyrinogen(2-) + 3 Menaquinone  (intracellular)
   Genes: BAXH7_00998
   KEGG R09489

16. Hydroxymethylbilane hydro-lyase(cyclizing), EC 4.2.1.75
   H2O + uroporphyrinogen III(8-) <=> preuroporphyrinogen(8-)  (intracellular)
   Genes: BAXH7_00309 or BAXH7_02257 or BAXH7_02827
   KEGG R03165

17. porphobilinogen:(4-[2-carboxyethyl]-3-[carboxymethyl]pyrrol-2-yl)methyltransferase (hydrolysing), EC 2.5.1.61, 4.2.1.24, 4.3.1.8
   H2O + 4 porphobilinogen(1-) <=> 4 NH4(+) + preuroporphyrinogen(8-)  (intracellular)
   Genes: BAXH7_02828
   KEGG R00084

18. 5-aminolevulinate hydro-lyase (adding 5-aminolevulinate and cyclizing; porphobilinogen-forming), EC 4.2.1.24
   H(+) + 2 H2O + porphobilinogen(1-) <=> 2 5-aminolevulinate  (intracellular)
   Genes: BAXH7_02826
   KEGG R00036

Genes: BAXH7_00963, BAXH7_02671, BAXH7_01980, BAXH7_00997, BAXH7_00998, BAXH7_00996, BAXH7_00309, BAXH7_02257, BAXH7_02827, BAXH7_01901, BAXH7_02828, BAXH7_02826, BAXH7_00836, BAXH7_02825, BAXH7_02830, BAXH7_01899, BAXH7_01900, BAXH7_01981, BAXH7_00098

Subsystem: Porphyrin and chlorophyll metabolism